L-selenocysteine biosynthesis I (bacteria) in an organism or community that the file does not name
Subsystem of Generated from BioCyc Pathway/Genome Database (eriwitt/SBMLComp), a genome-scale metabolic model of an organism or community that the file does not name. It holds 3 reactions and 3 genes.
The model file names no subsystems; reactions are grouped by the subsystem or pathway that their identifiers have in BiGG, VMH, KEGG or MetaCyc, so a group may be only a fragment of its pathway.

reaction | equation | compartment | EC | gene rule | PMID
2.7.9.3-RXN | H2O + selenide + ATP → selenophosphate + phosphate + AMP | CCO-CYTOSOL | 2.7.9.3 | SFUM_RS17560 | -
2.9.1.1-RXN | selenophosphate + an L-seryl-[tRNAsec] → phosphate + an L-selenocysteinyl-[tRNAsec] | CCO-CYTOSOL | 2.9.1.1 | SFUM_RS17955 | -
RXN0-2161 | a tRNAsec + L-serine + ATP → an L-seryl-[tRNAsec] + diphosphate + AMP | CCO-CYTOSOL | 6.1.1.11 | SFUM_RS07390 | -

Genes: SFUM_RS17955, SFUM_RS17560, SFUM_RS07390